Proline Synthesis in Streptococcus pyogenes M1 GAS
Subsystem of Streptococcus_pyogenes_M1_GAS_SEED_model (yw595/SEED), a genome-scale metabolic model of Streptococcus pyogenes M1 GAS. It holds 4 reactions and 3 genes.
The model file names no subsystems; reactions are grouped by the subsystem or pathway that their identifiers have in BiGG, VMH, KEGG or MetaCyc, so a group may be only a fragment of its pathway.

1. ATP:L-glutamate 5-phosphotransferase (rxn00179), EC 2.7.2.11
   ATP + L-Glutamate + H+ ⇌ ADP + L-Glutamyl 5-phosphate  (cytosol)
   Genes: peg.1286

2. L-Glutamate-5-semialdehyde:NADP+ 5-oxidoreductase (phosphorylationg) (rxn02373), EC 1.2.1.41
   NADPH + L-Glutamyl 5-phosphate → NADP + Phosphate + L-Glutamate5-semialdehyde  (cytosol)
   Genes: peg.1285

3. L-Proline:NAD+ 5-oxidoreductase (rxn00929), EC 1.5.1.2
   NAD + L-Proline ⇌ NADH + H+ + 1-Pyrroline-5-carboxylate  (cytosol)
   Genes: peg.85

4. L-Proline:NADP+ 5-oxidoreductase (rxn00931), EC 1.5.1.2
   NADP + L-Proline ⇌ NADPH + H+ + 1-Pyrroline-5-carboxylate  (cytosol)
   Genes: peg.85

Genes: peg.1286, peg.85, peg.1285